Phenylalanine, tyrosine and tryptophan biosynthesis in an organism or community that the file does not name
Subsystem of Faecalibacterium_SEED_model (itsamit/Type-2-diabetes), a genome-scale metabolic model of an organism or community that the file does not name. It holds 14 reactions and 11 genes.
The model file names no subsystems; reactions are grouped by the subsystem or pathway that their identifiers have in BiGG, VMH, KEGG or MetaCyc, so a group may be only a fragment of its pathway.

- ATP + Shikimate ⇌ ADP + H+ + 3-phosphoshikimate in the cytosol_0. ATP:shikimate 3-phosphotransferase (EC 2.7.1.71), encoded by fig|6666666.1102738.peg.2508.
- Phosphoenolpyruvate + 3-phosphoshikimate → Phosphate + 5-O--1-Carboxyvinyl-3-phosphoshikimate in the cytosol_0. Phosphoenolpyruvate 3 phosphoshikimate 5 O 1 carboxyvinyl transferase (EC 2.5.1.19), encoded by unknown gene.
- 5-O--1-Carboxyvinyl-3-phosphoshikimate → Phosphate + Chorismate in the cytosol_0. 5 O 1 Carboxyvinyl 3 phosphoshikimate phosphate lyase chorismate forming (EC 4.2.3.5), encoded by fig|6666666.1102738.peg.2509.
- Chorismate → Prephenate in the cytosol_0. Chorismate pyruvatemutase (EC 5.4.99.5), encoded by unknown gene.
- NAD + Prephenate → NADH + CO2 + p-hydroxyphenylpyruvate in the cytosol_0. Prephenate:NAD+ oxidoreductase(decarboxylating) (EC 1.3.1.12), encoded by fig|6666666.1102738.peg.2504.
- NADP + Prephenate → NADPH + CO2 + p-hydroxyphenylpyruvate in the cytosol_0. Prephenate:NADP+ oxidoreductase(decarboxylating) (EC 1.3.1.13), encoded by fig|6666666.1102738.peg.2504.
- H+ + Prephenate → H2O + CO2 + Phenylpyruvate in the cytosol_0. prephenate hydro lyase decarboxylating phenylpyruvate forming (EC 4.2.1.51, 4.2.1.91), encoded by fig|6666666.1102738.peg.2511 or fig|6666666.1102738.peg.318.
- Oxaloacetate + Pretyrosine ⇌ L-Aspartate + Prephenate in the cytosol_0. L arogenate 2 oxoglutarate aminotransferase (EC 2.6.1.57, 2.6.1.78), encoded by fig|6666666.1102738.peg.92.
- Chorismate + NH3 → H2O + H+ + Anthranilate + Pyruvate in the cytosol_0. chorismate pyruvate lyase amino accepting anthranilate forming (EC 4.1.3.27), encoded by unknown gene.
- NADP + Shikimate ⇌ NADPH + H+ + 3-Dehydroshikimate in the cytosol_0. Shikimate NADP plus 3 oxidoreductase (EC 1.1.1.25, 1.1.1.282), encoded by fig|6666666.1102738.peg.2508.
- H+ + Pretyrosine → H2O + CO2 + L-Phenylalanine in the cytosol_0. L arogenate hydro lyase decarboxylating L phenylalanine forming (EC 4.2.1.51, 4.2.1.91), encoded by fig|6666666.1102738.peg.318.
- H2O + Phosphoenolpyruvate + D-Erythrose4-phosphate → Phosphate + DAHP in the cytosol_0. Phosphoenolpyruvate D erythrose 4 phosphate C 1 carboxyvinyltransferase phosphate hydrolysing 2 carboxy 2 oxoethyl forming (EC 2.5.1.54, 4.1.2.15), encoded by (fig|6666666.1102738.peg.2194 or fig|6666666.1102738.peg.2506) and unknown genes.
- DAHP → Phosphate + 5-Dehydroquinate in the cytosol_0. 2 Dehydro 3 deoxy D arabino heptonate 7 phosphate phosphate lyase cyclyzing (EC 4.2.3.4), encoded by fig|6666666.1102738.peg.2510.
- 5-Dehydroquinate → H2O + 3-Dehydroshikimate in the cytosol_0. 3-Dehydroquinate hydro-lyase (EC 4.2.1.10), encoded by fig|6666666.1102738.peg.95 or fig|6666666.1102738.peg.2507.

Genes: fig|6666666.1102738.peg.2508, fig|6666666.1102738.peg.2504, fig|6666666.1102738.peg.2510, fig|6666666.1102738.peg.2511, fig|6666666.1102738.peg.318, fig|6666666.1102738.peg.2509, fig|6666666.1102738.peg.92, fig|6666666.1102738.peg.95, fig|6666666.1102738.peg.2507, fig|6666666.1102738.peg.2194, fig|6666666.1102738.peg.2506